BOFsensitivity_Yl (jdtibochab/sensitivityAnalysis): Arginine and proline metabolism
Organism: Yarrowia lipolytica CLIB122
28 reactions and 27 genes.

1. amidase (199)
   H2O + 4 Guanidinobutanamide => Ammonia + 4 Guanidinobutanoate  (cytosol)
   Genes: YALI0F23441g

2. Aminobutyraldehyde dehydrogenase (201)
   H2O + NAD+ + 4-Aminobutanal => 2 H+ + NADH + 4-Aminobutanoate  (mitochondrion)
   Genes: YALI0C03025g or YALI0D07942g or YALI0E00264g or YALI0F04444g

3. L-1-pyrroline-3-hydroxy-5-carboxylate dehydrogenase (672)
   2 H2O + NAD+ + L 1 Pyrroline 3 hydroxy 5 carboxylate <=> H+ + NADH + L erythro 4 Hydroxyglutamate  (mitochondrion)
   Genes: YALI0B09647g

4. L-4-hydroxyglutamate semialdehyde dehydrogenase (673)
   H2O + NAD+ + L 4 Hydroxyglutamate semialdehyde <=> 2 H+ + NADH + L erythro 4 Hydroxyglutamate  (mitochondrion)
   Genes: YALI0B09647g

5. L-erythro-4-hydroxyglutamate:2-oxoglutarate aminotransferase (682)
   2-Oxoglutarate + L erythro 4 Hydroxyglutamate => L-Glutamate + 4 Hydroxy 2 oxoglutarate  (mitochondrion)
   Genes: YALI0B02178g or YALI0F29337g

6. acteylornithine transaminase (118)
   L-Glutamate + N-Acetyl-L-glutamate 5-semialdehyde => 2-Oxoglutarate + N2-Acetyl-L-ornithine  (mitochondrion)
   Genes: YALI0D22847g

7. ornithine transacetylase (818)
   L-Glutamate + N2-Acetyl-L-ornithine => N-Acetyl-L-glutamate + Ornithine  (mitochondrion)
   Genes: YALI0E13057g

8. acetylglutamate kinase (115)
   ATP + N-Acetyl-L-glutamate => ADP + N-Acetyl-L-glutamyl 5-phosphate  (mitochondrion)
   Genes: YALI0B17666g

9. N-acetyl-g-glutamyl-phosphate reductase (759)
   H+ + NADPH + N-Acetyl-L-glutamyl 5-phosphate => Phosphate + NADP+ + N-Acetyl-L-glutamate 5-semialdehyde  (mitochondrion)
   Genes: YALI0B17666g

10. N-acteylglutamate synthase (761)
   L-Glutamate + Acetyl-CoA => H+ + CoA + N-Acetyl-L-glutamate  (mitochondrion)
   Genes: YALI0B16390g or YALI0E13057g

11. L-erythro-4-hydroxyglutamate:2-oxoglutarate aminotransferase (681)
   2-Oxoglutarate + L erythro 4 Hydroxyglutamate => L-Glutamate + 4 Hydroxy 2 oxoglutarate  (cytosol)
   Genes: YALI0B02178g or YALI0F29337g

12. glutamate 5-kinase (468)
   L-Glutamate + ATP => ADP + L-Glutamate 5-phosphate  (cytosol)
   Genes: YALI0A19206g

13. glutamate-5-semialdehyde dehydrogenase (473)
   H+ + NADPH + L-Glutamate 5-phosphate => Phosphate + NADP+ + L-Glutamate 5-semialdehyde  (cytosol)
   Genes: YALI0E30481g

14. L-glutamate 5-semialdehyde dehydratase (1887)
   L-Glutamate 5-semialdehyde <=> H+ + H2O + 1-Pyrroline-5-carboxylate  (cytosol)

15. pyrroline-5-carboxylate reductase (957)
   2 H+ + NADPH + 1-Pyrroline-5-carboxylate => NADP+ + L-Proline  (cytosol)
   Genes: YALI0B14399g

16. L-Glutamate 5-semialdehyde:NAD+ oxidoreductase (R00245)
   H2O + NAD+ + L-Glutamate 5-semialdehyde <=> 2 H+ + L-Glutamate + NADH  (cytosol)
   Genes: YALI0B09647g

17. L-erythro-4-hydroxyglutamate:2-oxoglutarate aminotransferase (683)
   2-Oxoglutarate + L erythro 4 Hydroxyglutamate => L-Glutamate + 4 Hydroxy 2 oxoglutarate  (peroxisome)
   Genes: YALI0B02178g or YALI0F29337g

18. L-hydroxyproline reductase (NADP) (687)
   2 H+ + NADPH + L 1 Pyrroline 3 hydroxy 5 carboxylate => NADP+ + trans-4-Hydroxy-L-proline  (cytosol)
   Genes: YALI0B14399g

19. proline oxidase (NAD) (940)
   FAD + L-Proline => 1-Pyrroline-5-carboxylate + H+ + FADH2  (mitochondrion)
   Genes: YALI0B09625g

20. spermine synthase (1002)
   S-Adenosylmethioninamine + Spermidine => H+ + 5-Methylthioadenosine + Spermine  (cytosol)
   Genes: YALI0E04763g or YALI0E33143g

21. allophanate hydrolase (191)
   3 H+ + H2O + Allophanate => 2 Ammonia + 2 CO2  (cytosol)
   Genes: YALI0B14619g or YALI0E07271g or YALI0E35156g

22. arginase (206)
   H2O + L-Arginine => Urea + Ornithine  (cytosol)
   Genes: YALI0E07535g

23. ornithine carbamoyltransferase (816)
   Ornithine + Carbamoyl phosphate => H+ + Phosphate + L-Citrulline  (cytosol)
   Genes: YALI0D14894g

24. argininosuccinate synthase (208)
   ATP + L-Aspartate + L-Citrulline <=> H+ + AMP + Diphosphate + N(omega)-(L-Arginino)succinate  (cytosol)
   Genes: YALIUNK2

25. argininosuccinate lyase (207)
   N(omega)-(L-Arginino)succinate <=> Fumarate + L-Arginine  (cytosol)
   Genes: YALI0D26367g

26. ornithine decarboxylase (817)
   H+ + Ornithine => CO2 + Putrescine  (cytosol)
   Genes: YALI0B11330g

27. ornithine transaminase (819)
   2-Oxoglutarate + Ornithine => L-Glutamate + L-Glutamate 5-semialdehyde  (cytosol)
   Genes: YALI0C04433g

28. urea carboxylase (1075)
   ATP + Bicarbonate + Urea => H+ + Phosphate + ADP + Allophanate  (cytosol)
   Genes: YALI0B14619g or YALI0E07271g or YALI0E35156g